Pathway: Metabolic pathways - Gordonia mangrovi (part 7 of 9)
KEGG pathway gmg01100
Organism: Gordonia mangrovi (Prokaryotes > Bacteria > Actinomycetota > Gordonia)
The steps and any description are KEGG's general ones. This genome's genes are matched to them by orthology.

Further reactions:
Pyruvate <=> Acetate. Pyruvate + Ubiquinone + H2O <=> Acetate + Ubiquinol + CO2 (R03145, EC 1.2.5.1). Catalysed by pyruvate dehydrogenase (quinone): NWF22_07405.
L-Cysteine + [Enzyme]-cysteine <=> [Enzyme]-S-sulfanylcysteine. [Enzyme]-cysteine + L-Cysteine <=> [Enzyme]-S-sulfanylcysteine + L-Alanine (R07460, EC 2.8.1.7). Catalysed by cysteine desulfurase: NWF22_01290.
3-Sulfino-L-alanine <=> Hypotaurine. 3-Sulfino-L-alanine <=> Hypotaurine + CO2 (R02466, EC 4.1.1.15). Catalysed by glutamate decarboxylase: NWF22_02095.
Taurine <=> L-Cysteate. L-Cysteate <=> Taurine + CO2 (R01682, EC 4.1.1.15). Catalysed by glutamate decarboxylase: NWF22_02095.
Taurine <=> Sulfoacetaldehyde. Taurine + 2-Oxoglutarate <=> Sulfoacetaldehyde + L-Glutamate (R01684, EC 2.6.1.55). Catalysed by taurine---2-oxoglutarate transaminase: NWF22_14440.
Phosphoenolpyruvate <=> Pyruvate. Nucleoside triphosphate + Pyruvate <=> NDP + Phosphoenolpyruvate (R02320, EC 2.7.1.40). Catalysed by pyruvate kinase: pyk.
Enolpyruvoyl-2-diphospho-5'-guanosine <=> Dehydro coenzyme F420-0. Enolpyruvoyl-2-diphospho-5'-guanosine + 7,8-Didemethyl-8-hydroxy-5-deazariboflavin <=> GMP + Dehydro coenzyme F420-0 (R12648, EC 2.7.8.28). Catalysed by LPPG:FO 2-phospho-L-lactate transferase: cofD.
Dehydro coenzyme F420-0 <=> Coenzyme F420-0. Coenzyme F420-0 + FMN <=> Dehydro coenzyme F420-0 + Reduced FMN (R12720, EC 1.3.8.17). Catalysed by dehydro coenzyme F420 reductase / coenzyme F420-0:L-glutamate ligase / coenzyme F420-1:gamma-L-glutamate ligase: NWF22_01505.
Oxaloacetate <=> L-Aspartate. L-Aspartate + H2O + Oxygen <=> Oxaloacetate + Ammonia + Hydrogen peroxide (R00357, EC 1.4.3.16). Catalysed by L-aspartate oxidase: nadB.
2-Oxoglutarate <=> Succinyl-CoA. 2-Oxoglutarate + CoA + NAD+ <=> Succinyl-CoA + CO2 + NADH + H+ (R08549, EC 1.2.1.105). Catalysed by dihydrolipoyl dehydrogenase: lpdA; multifunctional 2-oxoglutarate metabolism enzyme: NWF22_19525.
D-Glutamate <=> D-Glutamine. D-Glutamine + H2O <=> D-Glutamate + Ammonia (R01579, EC 3.5.1.2). Catalysed by glutaminase: glsA; phosphoribosylformylglycinamidine synthase subunit PurQ / glutaminase: purQ.
(3S)-Citramalyl-CoA <=> (S)-2-Methylmalate. Succinyl-CoA + (S)-2-Methylmalate <=> Succinate + (3S)-Citramalyl-CoA (R03154, EC 2.8.3.22). Catalysed by itaconate CoA-transferase: NWF22_16150.
Lanosterol <=> 4,4-Dimethyl-5alpha-cholesta-8,14,24-trien-3beta-ol. Lanosterol + 6 Reduced ferredoxin + 6 H+ + 3 Oxygen <=> 4,4-Dimethyl-5alpha-cholesta-8,14,24-trien-3beta-ol + Formate + 6 Oxidized ferredoxin + 4 H2O (R12323, EC 1.14.15.36). Catalysed by sterol 14alpha-demethylase: NWF22_03795.
2-Hydroxy-2,4-pentadienoate <=> 2-Hydroxy-6-oxonona-2,4-diene-1,9-dioate. 2-Hydroxy-2,4-pentadienoate + Succinate <=> 2-Hydroxy-6-oxonona-2,4-diene-1,9-dioate + H2O (R02603, EC 3.7.1.14). Catalysed by 2-hydroxy-6-oxonona-2,4-dienedioate hydrolase: NWF22_17595.
2-Methylpropanoyl-CoA <=> 2-Methylprop-2-enoyl-CoA. 2-Methylpropanoyl-CoA + Acceptor <=> 2-Methylprop-2-enoyl-CoA + Reduced acceptor (R02661, EC 1.3.8.5, 1.3.8.7). Catalysed by acyl-CoA dehydrogenase: NWF22_02160, NWF22_03735, NWF22_08900, NWF22_09880, NWF22_10260, NWF22_11940, NWF22_12635, NWF22_14570, NWF22_14830, NWF22_15170, NWF22_16630, NWF22_16920, NWF22_22630; short-chain 2-methylacyl-CoA dehydrogenase: NWF22_17630.
2-Methylprop-2-enoyl-CoA <=> (S)-3-Hydroxyisobutyryl-CoA. 2-Methylprop-2-enoyl-CoA + H2O <=> (S)-3-Hydroxyisobutyryl-CoA (R04224, EC 4.2.1.17). Catalysed by enoyl-CoA hydratase: NWF22_01360, NWF22_15270; 3-hydroxyacyl-CoA dehydrogenase / enoyl-CoA hydratase / 3-hydroxybutyryl-CoA epimerase: NWF22_12740.
(S)-3-Hydroxyisobutyrate <=> (S)-Methylmalonate semialdehyde. (S)-3-Hydroxyisobutyrate + NAD+ <=> (S)-Methylmalonate semialdehyde + NADH + H+ (R05066, EC 1.1.1.31). Catalysed by 3-hydroxyisobutyrate dehydrogenase: mmsB (NWF22_03985).
(S)-Methylmalonate semialdehyde <=> Propanoyl-CoA. (S)-Methylmalonate semialdehyde + CoA + NAD+ <=> Propanoyl-CoA + CO2 + NADH + H+ (R00935, EC 1.2.1.27). Catalysed by malonate-semialdehyde dehydrogenase (acetylating) / methylmalonate-semialdehyde dehydrogenase: NWF22_02890, NWF22_03995.
(S)-Methylmalonate semialdehyde <=> Methylmalonate. (S)-Methylmalonate semialdehyde + NAD+ + H2O <=> Methylmalonate + NADH + H+ (R03869, EC 1.2.1.3). Catalysed by aldehyde dehydrogenase (NAD+): NWF22_03815, NWF22_06200, NWF22_08915, NWF22_09090, NWF22_14520, NWF22_15035, NWF22_15495, NWF22_16660, NWF22_18325, NWF22_22750.
(S)-Methylmalonate semialdehyde <=> L-3-Aminoisobutanoate. L-3-Aminoisobutanoate + 2-Oxoglutarate <=> (S)-Methylmalonate semialdehyde + L-Glutamate (R04188, EC 2.6.1.22). Catalysed by 4-aminobutyrate aminotransferase / (S)-3-amino-2-methylpropionate transaminase / 5-aminovalerate transaminase: gabT.
2-Phenylacetamide <=> Phenylacetic acid. 2-Phenylacetamide + H2O <=> Phenylacetic acid + Ammonia (R02540, EC 3.5.1.4). Catalysed by amidase: NWF22_12360, NWF22_13735.
Phenylacetic acid <=> Phenylacetaldehyde. Phenylacetaldehyde + NAD+ + H2O <=> Phenylacetic acid + NADH + H+ (R02536, EC 1.2.1.39). Catalysed by phenylacetaldehyde dehydrogenase: NWF22_03690, NWF22_15695.
2,5-Dihydroxybenzoate <=> Maleylpyruvate. 2,5-Dihydroxybenzoate + Oxygen <=> Maleylpyruvate (R02656, EC 1.13.11.4). Catalysed by gentisate 1,2-dioxygenase: NWF22_15045.
Maleylpyruvate <=> 3-Fumarylpyruvate (R03868, EC 5.2.1.4). Catalysed by maleylpyruvate isomerase: NWF22_15055.
3-Fumarylpyruvate <=> Fumarate + Pyruvate. 3-Fumarylpyruvate + H2O <=> Fumarate + Pyruvate (R01085, EC 3.7.1.5). Catalysed by acylpyruvate hydrolase: NWF22_15050.
L-Phenylalanine <=> 2-Phenylacetamide. L-Phenylalanine + Oxygen <=> 2-Phenylacetamide + CO2 (R00698, EC 1.11.1.21). Catalysed by catalase-peroxidase: katG (NWF22_07920), katG (NWF22_23180).
4-Hydroxyphenylacetaldehyde <=> 4-Hydroxyphenylacetate. 4-Hydroxyphenylacetaldehyde + NAD+ + H2O <=> 4-Hydroxyphenylacetate + NADH + H+ (R02695, EC 1.2.1.39). Catalysed by phenylacetaldehyde dehydrogenase: NWF22_03690, NWF22_15695.
4-Hydroxyphenylacetate <=> 3,4-Dihydroxyphenylacetate. 4-Hydroxyphenylacetate + Oxygen + NADH + H+ <=> 3,4-Dihydroxyphenylacetate + NAD+ + H2O (R02698, EC 1.14.14.9). Catalysed by 4-hydroxyphenylacetate 3-monooxygenase: NWF22_19210.
Mandelonitrile <=> Prunasin. Prunasin + H2O <=> Mandelonitrile + D-Glucose (R02558, EC 3.2.1.21). Catalysed by beta-glucosidase: NWF22_00560, NWF22_02195.
Prunasin <=> Amygdalin. Prunasin + D-Glucose <=> Amygdalin + H2O (R02985, EC 3.2.1.21). Catalysed by beta-glucosidase: NWF22_00560, NWF22_02195.
Quercetin <=> Isoquercitrin. Isoquercitrin + H2O <=> Quercetin + beta-D-Glucose (R13065, EC 3.2.1.21). Catalysed by beta-glucosidase: NWF22_00560, NWF22_02195.
4-Hydroxy-3-methoxy-benzaldehyde <=> Vanillate. 4-Hydroxy-3-methoxy-benzaldehyde + NAD+ + H2O <=> Vanillate + NADH + H+ (R05699, EC 1.2.1.67). Catalysed by vanillin dehydrogenase: NWF22_15200.
4-Coumaryl alcohol <=> p-Hydroxyphenyl lignin (R04007, EC 1.11.1.21). Catalysed by catalase-peroxidase: katG.
Coniferyl alcohol <=> Guaiacyl lignin (R02596, EC 1.11.1.21). Catalysed by catalase-peroxidase: katG.
Sinapyl alcohol <=> Syringyl lignin (R03919, EC 1.11.1.21). Catalysed by catalase-peroxidase: katG.
Itaconate <=> Itaconyl-CoA. ATP + Itaconate + CoA <=> ADP + Orthophosphate + Itaconyl-CoA (R02404, EC 6.2.1.5). Catalysed by succinyl-CoA synthetase alpha subunit: sucD; succinyl-CoA synthetase beta subunit: sucC.
Itaconate <=> Itaconyl-CoA. Succinyl-CoA + Itaconate <=> Succinate + Itaconyl-CoA (R02407, EC 2.8.3.-). Catalysed by itaconate CoA-transferase: NWF22_16150.
2-Deoxy-5-keto-D-gluconic acid 6-phosphate <=> 2-Deoxy-5-keto-D-gluconic acid. 2-Deoxy-5-keto-D-gluconic acid + ATP <=> 2-Deoxy-5-keto-D-gluconic acid 6-phosphate + ADP (R05661, EC 2.7.1.92). Catalysed by 5-dehydro-2-deoxygluconokinase: iolC (NWF22_02865).
6-Deoxy-5-ketofructose 1-phosphate <=> 2-Amino-3,7-dideoxy-D-threo-hept-6-ulosonic acid. L-Aspartate 4-semialdehyde + 6-Deoxy-5-ketofructose 1-phosphate <=> 2-Amino-3,7-dideoxy-D-threo-hept-6-ulosonic acid + Hydroxypyruvaldehyde phosphate (R08568, EC 2.2.1.10). Catalysed by fructose-bisphosphate aldolase / 2-amino-3,7-dideoxy-D-threo-hept-6-ulosonate synthase: NWF22_16005.
D-Fructose 6-phosphate <=> D-Fructose 1,6-bisphosphate. Diphosphate + D-Fructose 6-phosphate <=> Orthophosphate + D-Fructose 1,6-bisphosphate (R00764, EC 2.7.1.90). Catalysed by ATP-dependent phosphofructokinase / diphosphate-dependent phosphofructokinase: NWF22_01220.
GTP <=> GMP. GTP + H2O <=> GMP + Diphosphate (R00426, EC 3.6.1.9). Catalysed by nucleoside triphosphate diphosphatase: NWF22_18190.
Guanosine 3'-diphosphate 5'-triphosphate <=> Guanosine 3',5'-bis(diphosphate). Guanosine 3'-diphosphate 5'-triphosphate + H2O <=> Guanosine 3',5'-bis(diphosphate) + Orthophosphate (R03409, EC 3.6.1.11, 3.6.1.40). Catalysed by exopolyphosphatase / guanosine-5'-triphosphate,3'-diphosphate pyrophosphatase: NWF22_05795, NWF22_18215.
GDP <=> GTP. GTP + Pyruvate <=> GDP + Phosphoenolpyruvate (R00430, EC 2.7.1.40). Catalysed by pyruvate kinase: pyk.
GTP <=> 3',5'-Cyclic GMP. GTP <=> 3',5'-Cyclic GMP + Diphosphate (R00434, EC 4.6.1.1). Catalysed by adenylate cyclase: NWF22_08110, NWF22_12700.
Guanosine <=> Guanine. Guanosine + H2O <=> Guanine + D-Ribose (R01677, EC 3.2.2.1). Catalysed by purine nucleosidase: NWF22_22190.
Guanine <=> GMP. GMP + Diphosphate <=> Guanine + 5-Phospho-alpha-D-ribose 1-diphosphate (R01229, EC 2.4.2.8). Catalysed by hypoxanthine phosphoribosyltransferase: hpt (NWF22_06555).
Xanthosine <=> Xanthine. Xanthosine + H2O <=> Xanthine + D-Ribose (R02143, EC 3.2.2.1). Catalysed by purine nucleosidase: NWF22_22190.
Xanthine <=> Xanthosine 5'-phosphate. Xanthosine 5'-phosphate + Diphosphate <=> Xanthine + 5-Phospho-alpha-D-ribose 1-diphosphate (R02142, EC 2.4.2.8). Catalysed by hypoxanthine phosphoribosyltransferase: hpt.
Xanthosine 5'-phosphate <=> Xanthosine. Xanthosine 5'-phosphate + H2O <=> Xanthosine + Orthophosphate (R02719, EC 3.1.3.5). Catalysed by 5'-nucleotidase: NWF22_13220.
Xanthosine <=> Xanthine. Xanthosine + Orthophosphate <=> Xanthine + alpha-D-Ribose 1-phosphate (R02297, EC 2.4.2.1). Catalysed by purine-nucleoside phosphorylase: NWF22_19105.
1,7-Dimethylxanthine <=> 5-Acetylamino-6-formylamino-3-methyluracil (R07940, EC 2.3.1.5). Catalysed by arylamine N-acetyltransferase: NWF22_23505.
dGTP <=> dGMP. dGTP + H2O <=> dGMP + Diphosphate (R01855, EC 3.6.1.-). Catalysed by XTP/dITP diphosphohydrolase: NWF22_19910.
dGTP <=> Deoxyguanosine. dGTP + H2O <=> Deoxyguanosine + Triphosphate (R01856, EC 3.1.5.1). Catalysed by dGTPase: NWF22_00735.
Deoxyguanosine <=> dGMP. dGMP + H2O <=> Deoxyguanosine + Orthophosphate (R01968, EC 3.1.3.5). Catalysed by 5'-nucleotidase: NWF22_13220.
Deoxyguanosine <=> Guanine. Deoxyguanosine + Orthophosphate <=> Guanine + 2-Deoxy-D-ribose 1-phosphate (R01969, EC 2.4.2.1). Catalysed by purine-nucleoside phosphorylase: NWF22_19105.
Dihydrofolate <=> Folate. Dihydrofolate + NAD+ <=> Folate + NADH + H+ (R02235, EC 1.5.1.3). Catalysed by dihydrofolate reductase: NWF22_20980.
Folate <=> Tetrahydrofolate. Tetrahydrofolate + 2 NAD+ <=> Folate + 2 NADH + 2 H+ (R00937, EC 1.5.1.3). Catalysed by dihydrofolate reductase: NWF22_20980.
Tetrahydrofolate <=> 10-Formyltetrahydrofolate. 10-Formyltetrahydrofolate + H2O <=> Formate + Tetrahydrofolate (R00944, EC 3.5.1.10). Catalysed by formyltetrahydrofolate deformylase: purU (NWF22_10505), purU (NWF22_14050).
Folinic acid <=> 5,10-Methenyltetrahydrofolate. ATP + Folinic acid + H+ <=> ADP + Orthophosphate + 5,10-Methenyltetrahydrofolate (R02301, EC 6.3.3.2). Catalysed by 5-formyltetrahydrofolate cyclo-ligase: NWF22_17840.
Tetrahydrofolate <=> 10-Formyltetrahydrofolate. L-Methionyl-tRNA + 10-Formyltetrahydrofolate <=> Tetrahydrofolate + N-Formylmethionyl-tRNA (R03940, EC 2.1.2.9). Catalysed by methionyl-tRNA formyltransferase: fmt (NWF22_21875).
Tetrahydrofolate <=> 5,10-Methenyltetrahydrofolate. 5'-Phosphoribosylglycinamide + 5,10-Methenyltetrahydrofolate + H2O <=> 5'-Phosphoribosyl-N-formylglycinamide + Tetrahydrofolate (R04326, EC 2.1.2.2). Catalysed by phosphoribosylglycinamide formyltransferase 1: purN.
Folate <=> Tetrahydrofolate. Tetrahydrofolate + 2 NADP+ <=> Folate + 2 NADPH + 2 H+ (R00940, EC 1.5.1.3). Catalysed by dihydrofolate reductase: NWF22_20980.
Dihydrofolate <=> Folate. Dihydrofolate + NADP+ <=> Folate + NADPH + H+ (R02236, EC 1.5.1.3). Catalysed by dihydrofolate reductase: NWF22_20980.
L-Methionine <=> Methanethiol. O-Acetyl-L-homoserine + Methanethiol <=> L-Methionine + Acetate (R00651, EC 2.5.1.49). Catalysed by O-acetylhomoserine (thiol)-lyase: NWF22_18975.
Thiosulfate <=> Sulfite. Thiosulfate + Cyanide ion <=> Sulfite + Thiocyanate (R01931, EC 2.8.1.1). Catalysed by thiosulfate/3-mercaptopyruvate sulfurtransferase: NWF22_07110, NWF22_15975, NWF22_19285.
Adenylyl sulfate <=> P1,P4-Bis(5'-adenosyl)tetraphosphate. Adenylyl sulfate + ATP <=> Sulfate + P1,P4-Bis(5'-adenosyl)tetraphosphate (R01618, EC 2.7.7.53). Catalysed by ATP adenylyltransferase: NWF22_21585.
AMP <=> Adenosine. ATP + Adenosine <=> ADP + AMP (R00185, EC 2.7.1.20). Catalysed by adenosine kinase: NWF22_00360.
Adenosine <=> Adenine. Adenosine + H2O <=> Adenine + D-Ribose (R01245, EC 3.2.2.1). Catalysed by purine nucleosidase: NWF22_22190.
Adenosine <=> Adenine. Adenosine + Orthophosphate <=> Adenine + alpha-D-Ribose 1-phosphate (R01561, EC 2.4.2.1). Catalysed by purine-nucleoside phosphorylase: NWF22_19105; purine-nucleoside/S-methyl-5'-thioadenosine phosphorylase / adenosine deaminase: pgeF.
AMP <=> Adenine. AMP + Diphosphate <=> Adenine + 5-Phospho-alpha-D-ribose 1-diphosphate (R00190, EC 2.4.2.7). Catalysed by adenine phosphoribosyltransferase: NWF22_21680.
P1,P4-Bis(5'-adenosyl)tetraphosphate <=> ADP. ADP + ATP <=> Orthophosphate + P1,P4-Bis(5'-adenosyl)tetraphosphate (R00126, EC 2.7.7.53). Catalysed by ATP adenylyltransferase: NWF22_21585.
ATP <=> AMP. ATP + H2O <=> AMP + Diphosphate (R00087, EC 3.6.1.9). Catalysed by nucleoside triphosphate diphosphatase: NWF22_18190.
ATP <=> 3',5'-Cyclic AMP. ATP <=> 3',5'-Cyclic AMP + Diphosphate (R00089, EC 4.6.1.1). Catalysed by adenylate cyclase: NWF22_08110, NWF22_12700.
3',5'-Cyclic AMP <=> AMP. 3',5'-Cyclic AMP + H2O <=> AMP (R00191, EC 3.1.4.53). Catalysed by 3',5'-cyclic-AMP phosphodiesterase: NWF22_12565.
dATP <=> dADP. dATP + Pyruvate <=> dADP + Phosphoenolpyruvate (R01138, EC 2.7.1.40). Catalysed by pyruvate kinase: pyk.
dADP <=> dAMP. ATP + dAMP <=> ADP + dADP (R01547, EC 2.7.4.3). Catalysed by adenylate kinase: NWF22_03190.
dAMP <=> Deoxyadenosine. dAMP + H2O <=> Deoxyadenosine + Orthophosphate (R02088, EC 3.1.3.5). Catalysed by 5'-nucleotidase: NWF22_13220.
Deoxyadenosine <=> Deoxyinosine. Deoxyadenosine + H2O <=> Deoxyinosine + Ammonia (R02556, EC 3.5.4.4). Catalysed by adenosine deaminase: NWF22_19070.
Deoxyadenosine <=> Adenine. Deoxyadenosine + Orthophosphate <=> Adenine + 2-Deoxy-D-ribose 1-phosphate (R02557, EC 2.4.2.1). Catalysed by purine-nucleoside phosphorylase: NWF22_19105.
Methanesulfonic acid <=> Sulfite. Methanesulfonic acid + Reduced FMN + Oxygen <=> FMN + Sulfite + H2O + Formaldehyde (R10206, EC 1.14.14.34, 1.14.14.5). Catalysed by FMN reductase: NWF22_03310, NWF22_15435; alkanesulfonate monooxygenase: NWF22_15995.
Cob(I)yrinate a,c diamide <=> Adenosyl cobyrinate a,c diamide. Cob(I)yrinate a,c diamide + ATP <=> Adenosyl cobyrinate a,c diamide + Triphosphate (R05220, EC 2.5.1.17). Catalysed by cob(I)alamin adenosyltransferase: NWF22_19680; cob(I)alamin adenosyltransferase: cobO.
1-(5'-Phosphoribosyl)-5-amino-4-imidazolecarboxamide <=> 5-Amino-4-imidazolecarboxyamide. 1-(5'-Phosphoribosyl)-5-amino-4-imidazolecarboxamide + Diphosphate <=> 5-Amino-4-imidazolecarboxyamide + 5-Phospho-alpha-D-ribose 1-diphosphate (R04378, EC 2.4.2.7). Catalysed by adenine phosphoribosyltransferase: NWF22_21680.
Inosine <=> Hypoxanthine. Inosine + H2O <=> Hypoxanthine + D-Ribose (R01770, EC 3.2.2.1). Catalysed by purine nucleosidase: NWF22_22190.
Hypoxanthine <=> Deoxyinosine. Deoxyinosine + Orthophosphate <=> Hypoxanthine + 2-Deoxy-D-ribose 1-phosphate (R02748, EC 2.4.2.1). Catalysed by purine-nucleoside phosphorylase: NWF22_19105.
IMP <=> Hypoxanthine. IMP + Diphosphate <=> Hypoxanthine + 5-Phospho-alpha-D-ribose 1-diphosphate (R01132, EC 2.4.2.8). Catalysed by hypoxanthine phosphoribosyltransferase: hpt.
IMP <=> GMP. IMP + Ammonia + NADP+ <=> GMP + NADPH + H+ (R01134, EC 1.7.1.7). Catalysed by GMP reductase: NWF22_23380.
Dimethylallyl diphosphate <=> tRNA containing 6-isopentenyladenosine. Dimethylallyl diphosphate + tRNA adenine <=> Diphosphate + tRNA containing 6-isopentenyladenosine (R01122, EC 2.5.1.75). Catalysed by tRNA dimethylallyltransferase: miaA (NWF22_21145).
3-Methyl-2-oxobutanoic acid <=> L-Valine. L-Valine + Pyruvate <=> 3-Methyl-2-oxobutanoic acid + L-Alanine (R01215, EC 2.6.1.66). Catalysed by alanine-synthesizing transaminase: NWF22_07500.
2-Oxobutanoate <=> Propanoyl-CoA. 2-Oxobutanoate + CoA <=> Propanoyl-CoA + Formate (R06987, EC 2.3.1.54). Catalysed by formate C-acetyltransferase: pflB.
D-Fructose <=> D-Fructose 6-phosphate. ATP + D-Fructose <=> ADP + D-Fructose 6-phosphate (R00760, EC 2.7.1.4). Catalysed by fructokinase: NWF22_17100.
D-Fructose 1-phosphate <=> Glycerone phosphate. D-Fructose 1-phosphate <=> Glycerone phosphate + D-Glyceraldehyde (R02568, EC 4.1.2.13). Catalysed by fructose-bisphosphate aldolase, class II: fbaA; fructose-bisphosphate aldolase / 2-amino-3,7-dideoxy-D-threo-hept-6-ulosonate synthase: NWF22_16005.
D-Fructose 1-phosphate <=> D-Fructose 1,6-bisphosphate. ATP + D-Fructose 1-phosphate <=> ADP + D-Fructose 1,6-bisphosphate (R13203, EC 2.7.1.56). Catalysed by 1-phosphofructokinase: NWF22_21170.
D-Fructose <=> D-Fructose 1-phosphate. Protein N(pi)-phospho-L-histidine + D-Fructose <=> Protein histidine + D-Fructose 1-phosphate (R03232, EC 2.7.1.202). Catalysed by fructose PTS system EIIBC or EIIC component: NWF22_21165.
beta-D-Glucose <=> beta-D-Glucose 6-phosphate. ATP + beta-D-Glucose <=> ADP + beta-D-Glucose 6-phosphate (R01600, EC 2.7.1.2). Catalysed by glucokinase: NWF22_00245.
beta-D-Glucose <=> beta-D-Glucose 6-phosphate. Polyphosphate + beta-D-Glucose <=> Polyphosphate + beta-D-Glucose 6-phosphate (R02187, EC 2.7.1.63). Catalysed by polyphosphate glucokinase: NWF22_21290.
CTP <=> CMP. CTP + H2O <=> CMP + Diphosphate (R00515, EC 3.6.1.9, 3.6.1.-). Catalysed by nucleoside triphosphate diphosphatase: NWF22_18190; nucleoside triphosphate pyrophosphatase: NWF22_19315.
CMP <=> Cytidine. CMP + H2O <=> Cytidine + Orthophosphate (R00511, EC 3.1.3.5). Catalysed by 5'-nucleotidase: NWF22_13220.
Cytidine <=> Uridine. Cytidine + H2O <=> Uridine + Ammonia (R01878, EC 3.5.4.5). Catalysed by cytidine deaminase: NWF22_19060.
Uracil <=> Cytosine. Cytosine + H2O <=> Uracil + Ammonia (R00974, EC 3.5.4.1). Catalysed by cytosine/creatinine deaminase: NWF22_09655.
CDP <=> CMP. ATP + CMP <=> ADP + CDP (R00512, EC 2.7.4.25). Catalysed by CMP/dCMP kinase: cmk (NWF22_23635).
dCTP <=> dUTP. dCTP + H2O <=> dUTP + Ammonia (R02325, EC 3.5.4.13). Catalysed by dCTP deaminase: dcd (NWF22_07550).
dUDP <=> dUMP. ATP + dUMP <=> ADP + dUDP (R02098, EC 2.7.4.9). Catalysed by dTMP kinase: NWF22_02975.
Cadaverine <=> 5-Aminopentanal. Cadaverine + H2O + Oxygen <=> 5-Aminopentanal + Ammonia + Hydrogen peroxide (R06740, EC 1.4.3.21). Catalysed by primary-amine oxidase: NWF22_19945.
L-Serine <=> L-Cysteine. L-Serine + Hydrogen sulfide <=> L-Cysteine + H2O (R00891, EC 4.2.1.22). Catalysed by cystathionine beta-synthase: NWF22_18460.
L-Serine <=> 5,10-Methylenetetrahydromethanopterin. L-Serine + 5,6,7,8-Tetrahydromethanopterin <=> 5,10-Methylenetetrahydromethanopterin + Glycine + H2O (R09099, EC 2.1.2.1). Catalysed by glycine hydroxymethyltransferase: NWF22_18645, NWF22_19620.
Chitobiose <=> N-Acetyl-D-glucosamine. Chitobiose + H2O <=> 2 N-Acetyl-D-glucosamine (R00022, EC 3.2.1.52). Catalysed by beta-N-acetylhexosaminidase: NWF22_12935.
Uroporphyrinogen I <=> Coproporphyrinogen I. Uroporphyrinogen I <=> Coproporphyrinogen I + 4 CO2 (R04972, EC 4.1.1.37). Catalysed by uroporphyrinogen decarboxylase: hemE.
Protoporphyrin <=> Magnesium protoporphyrin. ATP + Protoporphyrin + Magnesium cation + H2O <=> ADP + Orthophosphate + Magnesium protoporphyrin + 2 H+ (R03877, EC 6.6.1.1). Catalysed by magnesium chelatase subunit D: NWF22_20745; magnesium chelatase subunit I: NWF22_17695.
Heme <=> Heme O. Heme + H2O + trans,trans-Farnesyl diphosphate <=> Heme O + Diphosphate (R07411, EC 2.5.1.141). Catalysed by heme o synthase: NWF22_21990.
Heme <=> Biliverdin. Heme + 6 Reduced ferredoxin + 3 Oxygen + 6 H+ <=> Biliverdin + Fe2+ + CO + 6 Oxidized ferredoxin + 3 H2O (R11579, EC 1.14.15.20). Catalysed by heme oxygenase (biliverdin-producing, ferredoxin): NWF22_00460.
Hydroxyproline <=> L-1-Pyrroline-3-hydroxy-5-carboxylate. Hydroxyproline + NAD+ <=> L-1-Pyrroline-3-hydroxy-5-carboxylate + NADH + H+ (R03291, EC 1.5.1.2). Catalysed by pyrroline-5-carboxylate reductase: proC.
Hydroxyproline <=> L-1-Pyrroline-3-hydroxy-5-carboxylate. Hydroxyproline + NADP+ <=> L-1-Pyrroline-3-hydroxy-5-carboxylate + NADPH + H+ (R03293, EC 1.5.1.2). Catalysed by pyrroline-5-carboxylate reductase: proC.
alpha-D-Ribose 1-phosphate <=> D-Ribose 5-phosphate (R01057, EC 5.4.2.2). Catalysed by phosphoglucomutase: pgm.
UMP <=> UTP. UTP + H2O <=> UMP + Diphosphate (R00662, EC 3.6.1.9, 3.6.1.-). Catalysed by nucleoside triphosphate diphosphatase: NWF22_18190; nucleoside triphosphate pyrophosphatase: NWF22_19315.
UMP <=> Uridine. UMP + H2O <=> Uridine + Orthophosphate (R00963, EC 3.1.3.5). Catalysed by 5'-nucleotidase: NWF22_13220.
UMP <=> Uracil. UMP + Diphosphate <=> Uracil + 5-Phospho-alpha-D-ribose 1-diphosphate (R00966, EC 2.4.2.9). Catalysed by uracil phosphoribosyltransferase: upp (NWF22_19090), upp (NWF22_23205); pyrimidine operon attenuation protein / uracil phosphoribosyltransferase: pyrR (NWF22_21810).
Thiamin diphosphate <=> Thiamin monophosphate. Thiamin diphosphate + H2O <=> Thiamin monophosphate + Orthophosphate (R00615, EC 3.6.1.-). Catalysed by ribosome biogenesis GTPase / thiamine phosphate phosphatase: rsgA.
Thiamin diphosphate <=> Thiamin triphosphate. Thiamin diphosphate + ADP <=> Thiamin triphosphate + AMP (R11319, EC 2.7.4.3). Catalysed by adenylate kinase: NWF22_03190.
Inositol 1-phosphate <=> myo-Inositol. Inositol 1-phosphate + H2O <=> myo-Inositol + Orthophosphate (R01185, EC 3.1.3.25). Catalysed by myo-inositol-1(or 4)-monophosphatase: NWF22_21300, NWF22_24275.
myo-Inositol <=> 2,4,6/3,5-Pentahydroxycyclohexanone. myo-Inositol + NAD+ <=> 2,4,6/3,5-Pentahydroxycyclohexanone + NADH + H+ (R01183, EC 1.1.1.18). Catalysed by myo-inositol 2-dehydrogenase / D-chiro-inositol 1-dehydrogenase: NWF22_02815, NWF22_02885, NWF22_19980.
2,4,6/3,5-Pentahydroxycyclohexanone <=> 3D-3,5/4-Trihydroxycyclohexane-1,2-dione. 2,4,6/3,5-Pentahydroxycyclohexanone <=> 3D-3,5/4-Trihydroxycyclohexane-1,2-dione + H2O (R02782, EC 4.2.1.44). Catalysed by inosose dehydratase: NWF22_02820, NWF22_19975.
3D-3,5/4-Trihydroxycyclohexane-1,2-dione <=> 5-Deoxy-D-glucuronate. 3D-3,5/4-Trihydroxycyclohexane-1,2-dione + H2O <=> 5-Deoxy-D-glucuronate (R08603, EC 3.7.1.22). Catalysed by 3D-(3,5/4)-trihydroxycyclohexane-1,2-dione acylhydrolase (decyclizing): iolD (NWF22_02880).
5-Deoxy-D-glucuronate <=> 2-Deoxy-5-keto-D-gluconic acid (R08503, EC 5.3.1.30). Catalysed by 5-deoxy-glucuronate isomerase: iolB (NWF22_02875).
1-Phosphatidyl-D-myo-inositol <=> Phosphatidyl-myo-inositol monomannoside. GDP-D-mannose + 1-Phosphatidyl-D-myo-inositol <=> GDP + Phosphatidyl-myo-inositol monomannoside (R12038, EC 2.4.1.345). Catalysed by phosphatidyl-myo-inositol alpha-mannosyltransferase: NWF22_21600.
Triacylated phosphatidyl-myo-inositol monomannoside <=> Triacylated phosphatidyl-myo-inositol dimannoside. GDP-D-mannose + Triacylated phosphatidyl-myo-inositol monomannoside <=> GDP + Triacylated phosphatidyl-myo-inositol dimannoside (R12041, EC 2.4.1.346). Catalysed by phosphatidyl-myo-inositol dimannoside synthase: NWF22_00275.
Triacylated phosphatidyl-myo-inositol dimannoside <=> Triacylated phosphatidyl-myo-inositol trimannoside. GDP-D-mannose + Triacylated phosphatidyl-myo-inositol dimannoside <=> GDP + Triacylated phosphatidyl-myo-inositol trimannoside (R11994, EC 2.4.1.-). Catalysed by alpha-1,6-mannosyltransferase: NWF22_19915.
Phosphatidyl-myo-inositol monomannoside <=> Phosphatidyl-myo-inositol dimannoside. GDP-D-mannose + Phosphatidyl-myo-inositol monomannoside <=> GDP + Phosphatidyl-myo-inositol dimannoside (R12040, EC 2.4.1.346). Catalysed by phosphatidyl-myo-inositol dimannoside synthase: NWF22_00275.
Menaquinone <=> Menaquinol. Menaquinone + H+ + NADH <=> Menaquinol + NAD+ (R02964, EC 1.6.5.2). Catalysed by NAD(P)H dehydrogenase (quinone): NWF22_21960.
4-Hydroxybenzoate <=> 4-Hydroxybenzaldehyde. 4-Hydroxybenzaldehyde + NAD+ + H2O <=> 4-Hydroxybenzoate + NADH + H+ (R01293, EC 1.2.1.28). Catalysed by benzaldehyde dehydrogenase (NAD): NWF22_15015.
4-Hydroxybenzoate <=> 3,4-Dihydroxybenzoate. 4-Hydroxybenzoate + Oxygen + NADPH + H+ <=> 3,4-Dihydroxybenzoate + NADP+ + H2O (R01298, EC 1.14.13.2). Catalysed by p-hydroxybenzoate 3-monooxygenase: NWF22_16010.
2-Polyprenyl-6-methoxy-1,4-benzoquinone <=> 2-Polyprenyl-3-methyl-6-methoxy-1,4-benzoquinone. 2-Polyprenyl-6-methoxy-1,4-benzoquinone + S-Adenosyl-L-methionine <=> 2-Polyprenyl-3-methyl-6-methoxy-1,4-benzoquinone + S-Adenosyl-L-homocysteine (R08774). Catalysed by demethylmenaquinone methyltransferase / 2-methoxy-6-polyprenyl-1,4-benzoquinol methylase: NWF22_04325.
Links Ubiquinol and Ubiquinone. 2 Ubiquinol + Oxygen + 4 H+ <=> 2 Ubiquinone + 2 H2O + 4 H+ (R11325, EC 7.1.1.7). Catalysed by cytochrome bd ubiquinol oxidase subunit I: NWF22_15940; cytochrome bd ubiquinol oxidase subunit II: cydB (NWF22_15945).
meso-2,6-Diaminoheptanedioate <=> UDP-N-acetylmuramoyl-L-alanyl-gamma-D-glutamyl-meso-2,6-diaminopimelate. ATP + UDP-N-acetylmuramoyl-L-alanyl-D-glutamate + meso-2,6-Diaminoheptanedioate <=> ADP + Orthophosphate + UDP-N-acetylmuramoyl-L-alanyl-gamma-D-glutamyl-meso-2,6-diaminopimelate (R02788, EC 6.3.2.13). Catalysed by UDP-N-acetylmuramoyl-L-alanyl-D-glutamate--2,6-diaminopimelate ligase: NWF22_00145.
UDP-N-acetylmuramoyl-L-alanyl-gamma-D-glutamyl-meso-2,6-diaminopimelate <=> UDP-N-acetylmuramoyl-L-alanyl-D-glutamyl-6-carboxy-L-lysyl-D-alanyl-D-alanine. ATP + UDP-N-acetylmuramoyl-L-alanyl-gamma-D-glutamyl-meso-2,6-diaminopimelate + D-Alanyl-D-alanine <=> ADP + Orthophosphate + UDP-N-acetylmuramoyl-L-alanyl-D-glutamyl-6-carboxy-L-lysyl-D-alanyl-D-alanine (R04617, EC 6.3.2.10). Catalysed by UDP-N-acetylmuramoyl-tripeptide--D-alanyl-D-alanine ligase: NWF22_11430.
UDP-N-acetylmuramoyl-L-alanyl-D-glutamyl-6-carboxy-L-lysyl-D-alanyl-D-alanine <=> Undecaprenyl-diphospho-N-acetylmuramoyl-L-alanyl-D-glutamyl-meso-2,6-diaminopimeloyl-D-alanyl-D-alanine. UDP-N-acetylmuramoyl-L-alanyl-D-glutamyl-6-carboxy-L-lysyl-D-alanyl-D-alanine + di-trans,poly-cis-Undecaprenyl phosphate <=> UMP + Undecaprenyl-diphospho-N-acetylmuramoyl-L-alanyl-D-glutamyl-meso-2,6-diaminopimeloyl-D-alanyl-D-alanine (R05630, EC 2.7.8.13). Catalysed by phospho-N-acetylmuramoyl-pentapeptide-transferase: mraY (NWF22_00135).
Undecaprenyl-diphospho-N-acetylmuramoyl-L-alanyl-D-glutamyl-meso-2,6-diaminopimeloyl-D-alanyl-D-alanine <=> Undecaprenyl-diphospho-N-acetylmuramoyl-(N-acetylglucosamine)-L-alanyl-D-glutamyl-meso-2,6-diaminopimeloyl-D-alanyl-D-alanine. Undecaprenyl-diphospho-N-acetylmuramoyl-L-alanyl-D-glutamyl-meso-2,6-diaminopimeloyl-D-alanyl-D-alanine + UDP-N-acetyl-alpha-D-glucosamine <=> Undecaprenyl-diphospho-N-acetylmuramoyl-(N-acetylglucosamine)-L-alanyl-D-glutamyl-meso-2,6-diaminopimeloyl-D-alanyl-D-alanine + UDP (R05032, EC 2.4.1.227). Catalysed by UDP-N-acetylglucosamine--N-acetylmuramyl-(pentapeptide) pyrophosphoryl-undecaprenol N-acetylglucosamine transferase: murG (NWF22_00120).
UDP-glucose <=> D-Glucose 1-phosphate. UDP-glucose + H2O <=> UMP + D-Glucose 1-phosphate (R00287, EC 3.6.1.9). Catalysed by nucleoside triphosphate diphosphatase: NWF22_18190.
Sucrose <=> D-Glucose + D-Fructose. Sucrose + H2O <=> D-Fructose + D-Glucose (R00801, EC 3.2.1.20). Catalysed by alpha-glucosidase: NWF22_20220.
alpha,alpha-Trehalose <=> D-Glucose. alpha,alpha-Trehalose + H2O <=> 2 D-Glucose (R00010, EC 3.2.1.28). Catalysed by alpha,alpha-trehalase: NWF22_00885.
UDP-glucose <=> alpha,alpha'-Trehalose 6-phosphate. UDP-glucose + alpha-D-Glucose 6-phosphate <=> UDP + alpha,alpha'-Trehalose 6-phosphate (R02737, EC 2.4.1.15). Catalysed by trehalose 6-phosphate synthase: NWF22_14100.
